One subsystem of FP (Clem-Jos/pairwise_tool_comp), a genome-scale metabolic model of an organism or community that the file does not name: 13 reactions and 15 genes.

1. Deoxyribokinase, EC 2.7.1.15
   H+ + ADP + 2-Deoxy-D-ribose 5-phosphate <-> ATP(4-) + Deoxyribose  (cytoplasm)
   Genes: COBRAProtein224 [FAEPRAA2165_01944]

2. deoxyuridine kinase (ATP:Deoxyuridine), EC 2.7.1.145, 2.7.1.21
   ATP(4-) + Deoxyuridine -> H+ + ADP + dUMP  (cytoplasm)
   Genes: COBRAProtein227 [FAEPRAA2165_02863]

3. ATPSedoheptulose 7-phosphate 1-phosphotransferase, EC 2.7.1.11
   ATP(4-) + Sedoheptulose 7-phosphate -> H+ + ADP + Sedoheptulose 1,7-bisphosphate  (cytoplasm)
   Genes: (COBRAProtein464 [FAEPRAA2165_02357] and COBRAProtein465 [FAEPRAA2165_02358]) or (COBRAProtein466 [FAEPRAA2165_02475] and COBRAProtein467 [FAEPRAA2165_02477])

4. phosphoribosylpyrophosphate synthetase, EC 2.7.6.1
   ATP(4-) + alpha-D-Ribose 5-phosphate <-> H+ + AMP + 5-Phospho-alpha-D-ribose 1-diphosphate  (cytoplasm)
   Genes: COBRAProtein514 [FAEPRAA2165_03470]

5. ribokinase, EC 2.7.1.15
   ATP(4-) + D-Ribose -> H+ + ADP + alpha-D-Ribose 5-phosphate  (cytoplasm)
   Genes: COBRAProtein224 [FAEPRAA2165_01944]

6. ribose-5-phosphate isomerase, EC 5.3.1.6
   alpha-D-Ribose 5-phosphate <-> D-Ribulose 5-phosphate  (cytoplasm)
   Genes: COBRAProtein534 [FAEPRAA2165_01115]

7. ribulose 5-phosphate 3-epimerase, EC 5.1.3.1
   D-Ribulose 5-phosphate <-> D-Xylulose 5-phosphate  (cytoplasm)
   Genes: COBRAProtein533 [FAEPRAA2165_02636]

8. transketolase, EC 2.2.1.1
   alpha-D-Ribose 5-phosphate + D-Xylulose 5-phosphate <-> Glyceraldehyde 3-phosphate + Sedoheptulose 7-phosphate  (cytoplasm)
   Genes: COBRAProtein565 [FAEPRAA2165_00033] and COBRAProtein566 [FAEPRAA2165_00034]

9. 2-Deoxy-D-ribose-5-phosphate acetaldehyde-lyase, EC 4.1.2.4
   2-Deoxy-D-ribose 5-phosphate <-> Acetaldehyde + Glyceraldehyde 3-phosphate  (cytoplasm)
   Genes: COBRAProtein225 [FAEPRAA2165_00345]

10. 2-dehydro-3-deoxy-D-gluconate-6-phosphate, EC 4.1.2.14
   2-Dehydro-3-deoxy-D-gluconate 6-phosphate <-> pyruvate + Glyceraldehyde 3-phosphate  (cytoplasm)
   Genes: COBRAProtein203 [FAEPRAA2165_01089]

11. transketolase, EC 2.2.1.1
   D-Erythrose 4-phosphate + D-Xylulose 5-phosphate <-> Glyceraldehyde 3-phosphate + D-Fructose 6-phosphate  (cytoplasm)
   Genes: COBRAProtein565 [FAEPRAA2165_00033] and COBRAProtein566 [FAEPRAA2165_00034]

12. fructose-bisphosphatase, EC 3.1.3.11
   H2O + D-Fructose 1,6-bisphosphate -> phosphate + D-Fructose 6-phosphate  (cytoplasm)
   Genes: COBRAProtein242 [FAEPRAA2165_03440]

13. Gluconate dehydratase, EC 4.2.1.39
   D-Gluconate -> H2O + 2-Dehydro-3-deoxy-D-gluconate  (cytoplasm)
   Genes: COBRAProtein278 [FAEPRAA2165_01782]

Subsystem: Pentose Phosphate Pathway